Pathway: Ubiquinone and other terpenoid-quinone biosynthesis - Peribacillus sp. S4
KEGG pathway pers00130
Organism: Peribacillus sp. S4 (Prokaryotes > Bacteria > Bacilli > Peribacillus)
Genes are placed on KEGG's reference pathway by orthology. The organism may not use every step.
Only part of this genome's gene assignments is listed here.
Class: Metabolism > Metabolism of cofactors and vitamins

Menaquinone biosynthesis, chorismate (+ polyprenyl-PP) => menaquinol (module M00116, complete in this genome)
(1) Chorismate <=> Isochorismate (R01717, EC 5.4.4.2). Catalysed by menaquinone-specific isochorismate synthase: ACJ9PY_23895.
(2) Isochorismate => 2-Succinyl-5-enolpyruvyl-6-hydroxy-3-cyclohexene-1-carboxylate. Isochorismate + 2-Oxoglutarate <=> 2-Succinyl-5-enolpyruvyl-6-hydroxy-3-cyclohexene-1-carboxylate + CO2 (R08165, EC 2.2.1.9). Catalysed by 2-succinyl-5-enolpyruvyl-6-hydroxy-3-cyclohexene-1-carboxylate synthase: menD (ACJ9PY_23890).
(3) 2-Succinyl-5-enolpyruvyl-6-hydroxy-3-cyclohexene-1-carboxylate => (1R,6R)-6-Hydroxy-2-succinylcyclohexa-2,4-diene-1-carboxylate. 2-Succinyl-5-enolpyruvyl-6-hydroxy-3-cyclohexene-1-carboxylate <=> (1R,6R)-6-Hydroxy-2-succinylcyclohexa-2,4-diene-1-carboxylate + Pyruvate (R08166, EC 4.2.99.20). Catalysed by 2-succinyl-6-hydroxy-2,4-cyclohexadiene-1-carboxylate synthase: menH (ACJ9PY_23885).
(4) (1R,6R)-6-Hydroxy-2-succinylcyclohexa-2,4-diene-1-carboxylate => 2-Succinylbenzoate. 2-Succinylbenzoate + H2O <=> (1R,6R)-6-Hydroxy-2-succinylcyclohexa-2,4-diene-1-carboxylate (R04031, EC 4.2.1.113). Catalysed by o-succinylbenzoate synthase: menC (ACJ9PY_04835), menC (ACJ9PY_10025), menC (ACJ9PY_23870).
(5) 2-Succinylbenzoate => 2-Succinylbenzoyl-CoA. Reaction R04030.
(6) 2-Succinylbenzoyl-CoA <=> 1,4-Dihydroxy-2-naphthoyl-CoA. 2-Succinylbenzoyl-CoA <=> 1,4-Dihydroxy-2-naphthoyl-CoA + H2O (R07263, EC 4.1.3.36). Catalysed by naphthoate synthase: menB (ACJ9PY_23880).
(7) 1,4-Dihydroxy-2-naphthoyl-CoA => 1,4-Dihydroxy-2-naphthoate. 1,4-Dihydroxy-2-naphthoyl-CoA + H2O <=> 1,4-Dihydroxy-2-naphthoate + CoA (R07262, EC 3.1.2.28). Catalysed by 1,4-dihydroxy-2-naphthoyl-CoA hydrolase: ACJ9PY_24620.
(8) 1,4-Dihydroxy-2-naphthoate + all-trans-Polyprenyl diphosphate => Demethylmenaquinol. Reaction R10757.
(9) Demethylmenaquinol => Menaquinol. Reaction R09736.

Modules complete in this genome
  Menaquinone biosynthesis, chorismate (+ polyprenyl-PP) => menaquinol (M00116)
